One subsystem of Lactobacillus plantarum strain MF1298 (Tjmoutinho/Lactobacillus), a genome-scale metabolic model of Lactiplantibacillus plantarum: 14 reactions and 21 genes.
The model file names no subsystems; reactions are grouped by the subsystem or pathway that their identifiers have in BiGG, VMH, KEGG or MetaCyc, so a group may be only a fragment of its pathway.

1. Succinate-semialdehyde:NADP+ oxidoreductase, EC 1.2.1.16, 1.2.1.79
   H2O + NADP + 4-Oxobutanoate => NADPH + Succinate + 2 H+  (cytosol)
   Genes: 1590_._323_._peg_._2601

2. N-Acetyl-L-aspartate amidohydrolase, EC 3.5.1.15
   H2O + N-Acetyl-L-aspartate <=> Acetate + L-Aspartate  (cytosol)
   Genes: 1590_._323_._peg_._2192

3. L-aspartate:L-glutamine amido-ligase (AMP-forming), EC 6.3.5.4
   H2O + ATP + L-Aspartate + L-Glutamine => PPi + AMP + L-Glutamate + 2 H+ + L-Asparagine  (cytosol)
   Genes: 1590_._323_._peg_._2595 or 1590_._323_._peg_._3185 or 1590_._323_._peg_._794

4. L-Glutamate:ammonia ligase (ADP-forming), EC 6.3.1.2
   ATP + NH3 + L-Glutamate => ADP + Phosphate + L-Glutamine + H+  (cytosol)
   Genes: 1590_._323_._peg_._1314

5. L-Glutamate:NADP+ oxidoreductase (deaminating), EC 1.4.1.3, 1.4.1.4
   H2O + NADP + L-Glutamate <=> NADPH + NH3 + 2-Oxoglutarate + H+  (cytosol)
   Genes: 1590_._323_._peg_._956

6. L-Aspartate:2-oxoglutarate aminotransferase, EC 2.6.1.1
   2-Oxoglutarate + L-Aspartate <=> L-Glutamate + Oxaloacetate  (cytosol)
   Genes: 1590_._323_._peg_._1025 or 1590_._323_._peg_._1179 or 1590_._323_._peg_._1181 or 1590_._323_._peg_._1452 or 1590_._323_._peg_._2245 or 1590_._323_._peg_._2246 or 1590_._323_._peg_._696

7. L-glutamate 1-carboxy-lyase (4-aminobutanoate-forming), EC 4.1.1.15
   L-Glutamate + H+ => CO2 + GABA  (cytosol)
   Genes: 1590_._323_._peg_._2884

8. L-Asparagine amidohydrolase, EC 3.5.1.1, 3.5.1.38
   H2O + L-Asparagine => NH3 + L-Aspartate  (cytosol)
   Genes: 1590_._323_._peg_._2291

9. L-Aspartate:ammonia ligase (AMP-forming), EC 6.3.1.1, 6.3.5.4
   ATP + NH3 + L-Aspartate => PPi + AMP + 2 H+ + L-Asparagine  (cytosol)
   Genes: 1590_._323_._peg_._774

10. L-Citrulline:L-aspartate ligase (AMP-forming), EC 6.3.4.5
   ATP + L-Aspartate + Citrulline <=> PPi + AMP + 2 H+ + L-Argininosuccinate  (cytosol)
   Genes: 1590_._323_._peg_._610

11. 2-(Nomega-L-arginino)succinate arginine-lyase (fumarate-forming), EC 4.3.2.1
   L-Argininosuccinate <=> L-Arginine + Fumarate  (cytosol)
   Genes: 1590_._323_._peg_._611

12. L-Aspartate ammonia-lyase, EC 3.5.1.38, 4.3.1.1
   L-Aspartate <=> NH3 + Fumarate  (cytosol)
   Genes: 1590_._323_._peg_._2371

13. Succinate-semialdehyde:NAD+ oxidoreductase, EC 1.2.1.16, 1.2.1.24
   H2O + NAD + 4-Oxobutanoate => NADH + Succinate + 2 H+  (cytosol)
   Genes: 1590_._323_._peg_._2601

14. Carbon-dioxide:ammonia ligase (ADP-forming,carbamate-phosphorylating), EC 6.3.4.16, 6.3.4.16-
   H2O + 2 ATP + CO2 + NH3 <=> 2 ADP + Phosphate + 3 H+ + Carbamoylphosphate  (cytosol)
   Genes: 1590_._323_._peg_._423

Genes: 1590_._323_._peg_._2601, 1590_._323_._peg_._2595, 1590_._323_._peg_._3185, 1590_._323_._peg_._794, 1590_._323_._peg_._611, 1590_._323_._peg_._2192, 1590_._323_._peg_._774, 1590_._323_._peg_._1314, 1590_._323_._peg_._423, 1590_._323_._peg_._956, 1590_._323_._peg_._1025, 1590_._323_._peg_._1179, 1590_._323_._peg_._1181, 1590_._323_._peg_._1452, 1590_._323_._peg_._2245, 1590_._323_._peg_._2246, 1590_._323_._peg_._696, 1590_._323_._peg_._2884, 1590_._323_._peg_._610, 1590_._323_._peg_._2291, 1590_._323_._peg_._2371

Subsystem: Alanine, aspartate and glutamate metabolism